A KEGG organism pathway
Organism: Chryseobacterium sp. D764 (Prokaryotes > Bacteria > Bacteroidota > Chryseobacterium)
Derived from the reference map by orthology, which does not show that the pathway is active here.
Only part of this genome's gene assignments is listed here.

[Reactions]
- Nitrite => Nitric oxide. Nitric oxide + H2O + Ferricytochrome c <=> Nitrite + Ferrocytochrome c + H+ (R00783, EC 1.7.2.1). Catalysed by nitrite reductase (NO-forming): nirK (KYG33_00830).
- Nitrite => Nitric oxide. Nitric oxide + H2O + Oxidized azurin <=> Nitrite + Reduced azurin + H+ (R00785, EC 1.7.2.1). Catalysed by nitrite reductase (NO-forming): nirK.
- Nitric oxide => Nitrous oxide. 2 Nitric oxide + 2 Ferrocytochrome c + 2 H+ <=> Nitrous oxide + 2 Ferricytochrome c + H2O (R00294, EC 1.7.2.5). Catalysed by nitric oxide reductase subunit B: KYG33_00805.

This pathway is Nitrogen cycle - Chryseobacterium sp. D764.
KEGG pathway chrd01310
Class: Pathway map
